Cardiolipin Biosynthesis CL(14:0/20:3(11Z,14Z,17Z)/18:1(9Z)/22:6(4Z,7Z,10Z,13Z,16Z,19Z)) (SMP0201927)

Organism: Homo sapiens
Category: Metabolic

Summary:
Cardiolipin (CL) is an important component of the inner mitochondrial membrane where it constitutes about 20% of the total lipid composition. It is essential for the optimal function of numerous enzymes that are involved in mitochondrial energy metabolism (Wikipedia). Cardiolipin biosynthesis occurs mainly in the mitochondria, but there also exists an alternative synthesis route for CDP-diacylglycerol that takes place in the endoplasmic reticulum. This second route may supplement this pathway. All membrane-localized enzymes are coloured dark green in the image. First, dihydroxyacetone phosphate (or glycerone phosphate) from glycolysis is used by the cytosolic enzyme glycerol-3-phosphate dehydrogenase [NAD(+)] to synthesize sn-glycerol 3-phosphate. Second, the mitochondrial outer membrane enzyme glycerol-3-phosphate acyltransferase esterifies an acyl-group to the sn-1 position of sn-glycerol 3-phosphate to form 1-acyl-sn-glycerol 3-phosphate (lysophosphatidic acid or LPA). Third, the enzyme 1-acyl-sn-glycerol-3-phosphate acyltransferase converts LPA into phosphatidic acid (PA or 1,2-diacyl-sn-glycerol 3-phosphate) by esterifying an acyl-group to the sn-2 position of the glycerol backbone. PA is then transferred to the inner mitochondrial membrane to continue cardiolipin synthesis. Fourth, magnesium-dependent phosphatidate cytidylyltransferase catalyzes the conversion of PA into CDP-diacylglycerol. Fifth, CDP-diacylglycerol--glycerol-3-phosphate 3-phosphatidyltransferase synthesizes phosphatidylglycerophosphate (PGP). Sixth, phosphatidylglycerophosphatase and protein-tyrosine phosphatase dephosphorylates PGP to form phosphatidylglycerol (PG). Last, cardiolipin synthase catalyzes the synthesis of cardiolipin by transferring a phosphatidyl group from a second CDP-diacylglycerol to PG. It requires a divalent metal cation cofactor.

Reactions among these elements:
1. Dihydroxyacetone phosphate + NADH => Glycerol 3-phosphate + NAD; catalyst: Glycerol-3-phosphate dehydrogenase [NAD(+)], cytoplasmic (GPD1)
2. Tetradecanoyl-CoA  + Glycerol 3-phosphate => Coenzyme A + LysoPA(14:0/0:0); catalyst: Glycerol-3-phosphate acyltransferase (GPAM), glycerol-3-phosphate acyltransferase

Proteins:
Glycerol-3-phosphate dehydrogenase [NAD(+)], cytoplasmic (GPD1, P21695); 1-Acyl-sn-glycerol-3-phosphate acyltransferase epsilon (AGPAT5, Q9NUQ2); Phosphatidate cytidylyltransferase 2 (CDS2, O95674); CDP-diacylglycerol--glycerol-3-phosphate 3-phosphatidyltransferase, mitochondrial (PGS1, Q32NB8); Phosphatidylglycerophosphatase and protein-tyrosine phosphatase 1 (PTPMT1, Q8WUK0); Cardiolipin synthase (CRLS1, Q9UJA2); Glycerol-3-phosphate acyltransferase

Genes in the diagram:
GPAM

Metabolites:
CDP-DG(18:1(9Z)/22:6(4Z,7Z,10Z,13Z,16Z,19Z)); Coenzyme A; Cytidine monophosphate; Cytidine triphosphate; Dihydroxyacetone phosphate; Eicosatrienoyl-CoA; Glycerol 3-phosphate; Hydrogen Ion; LysoPA(14:0/0:0); NAD; NADH; PG(16:0/16:0); Phosphate; Pyrophosphate; Tetradecanoyl-CoA ; Water

References:
PMID 16678169, PMID 21173190, PMID 22409430, PMID 18238778, PMID 16460752, PMID 24549054, PMID 7772607, PMID 14702039, PMID 17974005